# Phenylalanine metabolism - Listeria monocytogenes SLCC2372 (serotype 1/2c)
KEGG pathway lmx00360
Organism: Listeria monocytogenes SLCC2372 (serotype 1/2c) (Prokaryotes > Bacteria > Bacilli > Listeria)
Projected from a reference pathway through KEGG orthologs, so not all of it need apply to this organism.
Class: Metabolism > Amino acid metabolism

Reactions
  Phenylpyruvate <=> L-Phenylalanine. L-Phenylalanine + 2-Oxoglutarate <=> Phenylpyruvate + L-Glutamate (R00694, EC 2.6.1.1, 2.6.1.9). Catalysed by aspartate aminotransferase: aspB-1 (LMOSLCC2372_1963); histidinol-phosphate aminotransferase: hisC (LMOSLCC2372_1991).
  D-Phenylalanine <=> Phenylpyruvate. D-Phenylalanine + 2-Oxoglutarate <=> Phenylpyruvate + D-Glutamate (R01582, EC 2.6.1.21). Catalysed by D-alanine transaminase: dat (LMOSLCC2372_1684).
  2-Phenylacetamide => Phenylacetic acid. 2-Phenylacetamide + H2O <=> Phenylacetic acid + Ammonia (R02540, EC 3.5.1.4). Catalysed by amidase: LMOSLCC2372_0859, LMOSLCC2372_2669.
